Cardiolipin Biosynthesis CL(18:1(11Z)/18:1(11Z)/18:1(11Z)/22:5(7Z,10Z,13Z,16Z,19Z)) (SMP0094014, PW095035)

Organism: Rattus norvegicus
Category: Metabolic

Description
Cardiolipin (CL) is an important component of the inner mitochondrial membrane where it constitutes about 20% of the total lipid composition. It is essential for the optimal function of numerous enzymes that are involved in mitochondrial energy metabolism (Wikipedia). Cardiolipin biosynthesis occurs mainly in the mitochondria, but there also exists an alternative synthesis route for CDP-diacylglycerol that takes place in the endoplasmic reticulum. This second route may supplement this pathway. All membrane-localized enzymes are coloured dark green in the image. First, dihydroxyacetone phosphate (or glycerone phosphate) from glycolysis is used by the cytosolic enzyme glycerol-3-phosphate dehydrogenase [NAD(+)] to synthesize sn-glycerol 3-phosphate. Second, the mitochondrial outer membrane enzyme glycerol-3-phosphate acyltransferase esterifies an acyl-group to the sn-1 position of sn-glycerol 3-phosphate to form 1-acyl-sn-glycerol 3-phosphate (lysophosphatidic acid or LPA). Third, the enzyme 1-acyl-sn-glycerol-3-phosphate acyltransferase converts LPA into phosphatidic acid (PA or 1,2-diacyl-sn-glycerol 3-phosphate) by esterifying an acyl-group to the sn-2 position of the glycerol backbone. PA is then transferred to the inner mitochondrial membrane to continue cardiolipin synthesis. Fourth, magnesium-dependent phosphatidate cytidylyltransferase catalyzes the conversion of PA into CDP-diacylglycerol. Fifth, CDP-diacylglycerol--glycerol-3-phosphate 3-phosphatidyltransferase synthesizes phosphatidylglycerophosphate (PGP). Sixth, phosphatidylglycerophosphatase and protein-tyrosine phosphatase dephosphorylates PGP to form phosphatidylglycerol (PG). Last, cardiolipin synthase catalyzes the synthesis of cardiolipin by transferring a phosphatidyl group from a second CDP-diacylglycerol to PG. It requires a divalent metal cation cofactor.

Proteins
Phosphatidate cytidylyltransferase (Cds2, G3V8W2); Phosphatidylglycerophosphatase and protein-tyrosine phosphatase 1 (Ptpmt1, G3V7B6); CDP-diacylglycerol--glycerol-3-phosphate 3-phosphatidyltransferase (Pgs1, D4A5W8); Cardiolipin synthase (CMP-forming) (Crls1, Q5U2V5); Glycerol-3-phosphate dehydrogenase [NAD(+)] (Gpd1l, D3ZAP9); Glycerol-3-phosphate acyltransferase 2, mitochondrial (Gpat2, D3ZI76); 1-acylglycerol-3-phosphate O-acyltransferase 1

Metabolites
CDP-DG(18:1(11Z)/18:1(11Z)); CDP-DG(18:1(11Z)/22:5(7Z,10Z,13Z,16Z,19Z)); CL(18:1(11Z)/18:1(11Z)/18:1(11Z)/22:5(7Z,10Z,13Z,16Z,19Z)); Coenzyme A; Cytidine monophosphate; Cytidine triphosphate; Dihydroxyacetone phosphate; Glycerol 3-phosphate; Hydrogen Ion; LPA(18:1(11Z)/0:0); NAD; NADH; PA(18:1(11Z)/18:1(11Z)); PG(18:1(11Z)/18:1(11Z)); PGP(18:1(11Z)/18:1(11Z)); Phosphate; Pyrophosphate; Water; cis-Vaccenoyl-CoA

Reactions
1. NADH + Dihydroxyacetone phosphate + Hydrogen Ion => NAD + Glycerol 3-phosphate; catalyst: Glycerol-3-phosphate dehydrogenase [NAD(+)], cytoplasmic (Gpd1l)
2. Glycerol 3-phosphate + cis-Vaccenoyl-CoA => Coenzyme A + LPA(18:1(11Z)/0:0); catalyst: Glycerol-3-phosphate acyltransferase 2, mitochondrial (Gpat2)
3. LPA(18:1(11Z)/0:0) + cis-Vaccenoyl-CoA => Coenzyme A + PA(18:1(11Z)/18:1(11Z)); catalyst: 1-acylglycerol-3-phosphate O-acyltransferase 1
4. Transport: PA(18:1(11Z)/18:1(11Z)) [Mitochondrial Outer Membrane] => PA(18:1(11Z)/18:1(11Z)) [Mitochondrial Inner Membrane]
5. Cytidine triphosphate + PA(18:1(11Z)/18:1(11Z)) => Pyrophosphate + CDP-DG(18:1(11Z)/18:1(11Z)); catalyst: Phosphatidate cytidylyltransferase (Cds2); EC 2.7.7.41
6. CDP-DG(18:1(11Z)/18:1(11Z)) + Glycerol 3-phosphate => Cytidine monophosphate + PGP(18:1(11Z)/18:1(11Z)); catalyst: CDP-diacylglycerol--glycerol-3-phosphate 3-phosphatidyltransferase (Pgs1); EC 2.7.8.5
7. Water + PGP(18:1(11Z)/18:1(11Z)) => Phosphate + PG(18:1(11Z)/18:1(11Z)); catalyst: Phosphatidylglycerophosphatase and protein-tyrosine phosphatase 1 (Ptpmt1)
8. CDP-DG(18:1(11Z)/22:5(7Z,10Z,13Z,16Z,19Z)) + PG(18:1(11Z)/18:1(11Z)) => Cytidine monophosphate + CL(18:1(11Z)/18:1(11Z)/18:1(11Z)/22:5(7Z,10Z,13Z,16Z,19Z)); catalyst: Cardiolipin synthase (CMP-forming) (Crls1)

Linked pathways
Glycolysis via Dihydroxyacetone phosphate